One subsystem of fwgem Ectocarpus sp6 SP, a genome-scale metabolic model of Ectocarpus: 7 reactions and 256 genes.

reaction | equation | compartment | EC | gene rule | PMID
RXN-15556 | an [E1 ubiquitin-activating enzyme]-S-ubiquitinyl-L-cysteine + an [E2 ubiquitin-conjugating enzyme]-L-cysteine => an [E1 ubiquitin-activating enzyme]-L-cysteine + an [E2 ubiquitin-conjugating enzyme]-S-ubiquitinyl-L-cysteine | cytosol | - | (Ecto_sp6_S_contig102_872_1) or (Ecto_sp6_S_contig140_3682_1) or (Ecto_sp6_S_contig21_6517_1) or (Ecto_sp6_S_contig32_9722_1) or (Ecto_sp6_S_contig14_3451_1) or (Ecto_sp6_S_contig35_10320_1) or (Ecto_sp6_S_contig37_10741_1) or (Ecto_sp6_S_contig10_621_1) or (Ecto_sp6_S_contig8_17074_1) or (Ecto_sp6_S_contig19_5502_1) or (Ecto_sp6_S_contig18_5284_1) or (Ecto_sp6_S_contig21_6654_1) or (Ecto_sp6_S_contig3_8794_1) or (Ecto_sp6_S_contig2_5801_1) or (Ecto_sp6_S_contig68_15722_1) or (Ecto_sp6_S_contig87_17779_1) or (Ecto_sp6_S_contig56_14198_1) or (Ecto_sp6_S_contig65_15443_1) or (Ecto_sp6_S_contig2_5823_1) or (Ecto_sp6_S_contig13_2680_1) or (Ecto_sp6_S_contig1_257_1) or (Ecto_sp6_S_contig31_9559_1) or (Ecto_sp6_S_contig20_6177_1 and Ecto_sp6_S_contig20_6176_1) or (Ecto_sp6_S_contig31_9553_1) or (Ecto_sp6_S_contig25_7746_1) or (Ecto_sp6_S_contig20_6177_1 and Ecto_sp6_S_contig20_6178_1 and Ecto_sp6_S_contig20_6176_1) or (Ecto_sp6_S_contig46_12644_1 and Ecto_sp6_S_contig46_12643_1) or (Ecto_sp6_S_contig20_6177_1) or (Ecto_sp6_S_contig20_6176_1) or (Ecto_sp6_S_contig36_10537_1) | -
RXN-15559 | an [E2 ubiquitin-conjugating enzyme]-S-ubiquitinyl-L-cysteine + a [HECT-type E3 ubiquitin transferase]-L-cysteine => an [E2 ubiquitin-conjugating enzyme]-L-cysteine + a [HECT-type E3 ubiquitin transferase]-S-ubiquitinyl-L-cysteine | cytosol | - | (Ecto_sp6_S_contig13_2847_1) or (Ecto_sp6_S_contig102_845_1) or (Ecto_sp6_S_contig13_2848_1) or (Ecto_sp6_S_contig101_797_1) or (Ecto_sp6_S_contig50_13519_1) or (Ecto_sp6_S_contig143_3770_1) or (Ecto_sp6_S_contig15_3967_1) or (Ecto_sp6_S_contig102_847_1) or (Ecto_sp6_S_contig102_840_1) or (Ecto_sp6_S_contig101_772_1 and Ecto_sp6_S_contig101_770_1 and Ecto_sp6_S_contig101_774_1) or (Ecto_sp6_S_contig3_9001_1) or (Ecto_sp6_S_contig69_15780_1) or (Ecto_sp6_S_contig78_16853_1) or (Ecto_sp6_S_contig20_6148_1) or (Ecto_sp6_S_contig2_5737_1) or (Ecto_sp6_S_contig4_11588_1) or (Ecto_sp6_S_contig4_11448_1) or (Ecto_sp6_S_contig44_12288_1) or (Ecto_sp6_S_contig9_18116_1) or (Ecto_sp6_S_contig303_9316_1) or (Ecto_sp6_S_contig50_13475_1) or (Ecto_sp6_S_contig11_1279_1) or (Ecto_sp6_S_contig39_11154_1 and Ecto_sp6_S_contig304_9330_1) or (Ecto_sp6_S_contig15_4036_1) or (Ecto_sp6_S_contig46_12685_1 and Ecto_sp6_S_contig46_12686_1) or (Ecto_sp6_S_contig44_12364_1) or (Ecto_sp6_S_contig9_18270_1) or (Ecto_sp6_S_contig306_9339_1 and Ecto_sp6_S_contig31_9514_1) or (Ecto_sp6_S_contig8_17074_1) or (Ecto_sp6_S_contig101_777_1) or (Ecto_sp6_S_contig9_18271_1) or (Ecto_sp6_S_contig9_18117_1 and Ecto_sp6_S_contig9_18116_1) or (Ecto_sp6_S_contig46_12686_1) or (Ecto_sp6_S_contig46_12685_1) or (Ecto_sp6_S_contig29_8697_1) or (Ecto_sp6_S_contig11_1278_1) or (Ecto_sp6_S_contig101_770_1) or (Ecto_sp6_S_contig133_3161_1) or (Ecto_sp6_S_contig4_11587_1 and Ecto_sp6_S_contig4_11588_1) or (Ecto_sp6_S_contig3_9000_1) or (Ecto_sp6_S_contig9_18270_1 and Ecto_sp6_S_contig9_18271_1) or (Ecto_sp6_S_contig9_18118_1 and Ecto_sp6_S_contig9_18117_1 and Ecto_sp6_S_contig9_18116_1) or (Ecto_sp6_S_contig107_1079_1) or (Ecto_sp6_S_contig11_1278_1 and Ecto_sp6_S_contig11_1279_1) or (Ecto_sp6_S_contig4_11587_1) or (Ecto_sp6_S_contig9_18118_1) or (Ecto_sp6_S_contig131_2909_1 and Ecto_sp6_S_contig190_5613_1) or (Ecto_sp6_S_contig3_9001_1 and Ecto_sp6_S_contig3_9000_1) or (Ecto_sp6_S_contig50_13519_1 and Ecto_sp6_S_contig50_13475_1) or (Ecto_sp6_S_contig13_2847_1 and Ecto_sp6_S_contig13_2848_1) or (Ecto_sp6_S_contig26_7992_1) or (Ecto_sp6_S_contig6_14637_1) or (Ecto_sp6_S_contig10_622_1) or (Ecto_sp6_S_contig101_772_1) or (Ecto_sp6_S_contig17_4908_1) or (Ecto_sp6_S_contig7_16033_1) or (Ecto_sp6_S_contig47_12744_1) or (Ecto_sp6_S_contig45_12451_1) or (Ecto_sp6_S_contig47_12744_1 and Ecto_sp6_S_contig47_12745_1 and Ecto_sp6_S_contig47_12746_1) or (Ecto_sp6_S_contig50_13518_1) | -
RXN-15560 | a [HECT-type E3 ubiquitin transferase]-S-ubiquitinyl-L-cysteine + a [protein]-L-lysine => a [HECT-type E3 ubiquitin transferase]-L-cysteine + a [protein]-N6-monoubiquitinyl-L-lysine + H+ | cytosol | - | (Ecto_sp6_S_contig143_3770_1) or (Ecto_sp6_S_contig44_12364_1) or (Ecto_sp6_S_contig39_11154_1 and Ecto_sp6_S_contig304_9330_1) or (Ecto_sp6_S_contig46_12685_1) or (Ecto_sp6_S_contig78_16853_1) or (Ecto_sp6_S_contig20_6148_1) or (Ecto_sp6_S_contig44_12288_1) or (Ecto_sp6_S_contig13_2847_1) or (Ecto_sp6_S_contig50_13475_1) or (Ecto_sp6_S_contig3_9001_1) or (Ecto_sp6_S_contig102_845_1) or (Ecto_sp6_S_contig15_4036_1) or (Ecto_sp6_S_contig29_8697_1) or (Ecto_sp6_S_contig303_9316_1) or (Ecto_sp6_S_contig306_9339_1 and Ecto_sp6_S_contig31_9514_1) or (Ecto_sp6_S_contig8_17074_1) or (Ecto_sp6_S_contig11_1278_1) or (Ecto_sp6_S_contig101_770_1) or (Ecto_sp6_S_contig133_3161_1) or (Ecto_sp6_S_contig102_840_1) or (Ecto_sp6_S_contig102_847_1) or (Ecto_sp6_S_contig4_11587_1 and Ecto_sp6_S_contig4_11588_1) or (Ecto_sp6_S_contig69_15780_1) or (Ecto_sp6_S_contig15_3967_1) or (Ecto_sp6_S_contig3_9000_1) or (Ecto_sp6_S_contig101_797_1) or (Ecto_sp6_S_contig4_11448_1) or (Ecto_sp6_S_contig9_18270_1 and Ecto_sp6_S_contig9_18271_1) or (Ecto_sp6_S_contig9_18118_1 and Ecto_sp6_S_contig9_18117_1 and Ecto_sp6_S_contig9_18116_1) or (Ecto_sp6_S_contig50_13519_1) or (Ecto_sp6_S_contig107_1079_1) or (Ecto_sp6_S_contig9_18270_1) or (Ecto_sp6_S_contig11_1278_1 and Ecto_sp6_S_contig11_1279_1) or (Ecto_sp6_S_contig4_11587_1) or (Ecto_sp6_S_contig13_2848_1) or (Ecto_sp6_S_contig46_12686_1) or (Ecto_sp6_S_contig9_18118_1) or (Ecto_sp6_S_contig131_2909_1 and Ecto_sp6_S_contig190_5613_1) or (Ecto_sp6_S_contig9_18116_1) or (Ecto_sp6_S_contig11_1279_1) or (Ecto_sp6_S_contig101_777_1) or (Ecto_sp6_S_contig9_18271_1) or (Ecto_sp6_S_contig2_5737_1) or (Ecto_sp6_S_contig101_772_1 and Ecto_sp6_S_contig101_770_1 and Ecto_sp6_S_contig101_774_1) or (Ecto_sp6_S_contig4_11588_1) or (Ecto_sp6_S_contig9_18117_1 and Ecto_sp6_S_contig9_18116_1) or (Ecto_sp6_S_contig3_9001_1 and Ecto_sp6_S_contig3_9000_1) or (Ecto_sp6_S_contig50_13519_1 and Ecto_sp6_S_contig50_13475_1) or (Ecto_sp6_S_contig46_12685_1 and Ecto_sp6_S_contig46_12686_1) or (Ecto_sp6_S_contig13_2847_1 and Ecto_sp6_S_contig13_2848_1) or (Ecto_sp6_S_contig26_7992_1) or (Ecto_sp6_S_contig6_14637_1) or (Ecto_sp6_S_contig10_622_1) or (Ecto_sp6_S_contig101_772_1) or (Ecto_sp6_S_contig17_4908_1) or (Ecto_sp6_S_contig7_16033_1) or (Ecto_sp6_S_contig47_12744_1) or (Ecto_sp6_S_contig45_12451_1) or (Ecto_sp6_S_contig47_12744_1 and Ecto_sp6_S_contig47_12745_1 and Ecto_sp6_S_contig47_12746_1) or (Ecto_sp6_S_contig50_13518_1) | -
RXN-15561 | an [E2 ubiquitin-conjugating enzyme]-S-ubiquitinyl-L-cysteine + a [protein]-L-lysine => H+ + an [E2 ubiquitin-conjugating enzyme]-L-cysteine + a [protein]-N6-monoubiquitinyl-L-lysine | cytosol | - | (Ecto_sp6_S_contig78_16840_1) or (Ecto_sp6_S_contig42_12142_1) or (Ecto_sp6_S_contig7_15866_1) or (Ecto_sp6_S_contig11_1431_1) or (Ecto_sp6_S_contig6_14709_1) or (Ecto_sp6_S_contig9_18029_1) or (Ecto_sp6_S_contig103_913_1) or (Ecto_sp6_S_contig68_15711_1 and Ecto_sp6_S_contig279_8336_1) or (Ecto_sp6_S_contig37_10691_1) or (Ecto_sp6_S_contig55_14097_1) or (Ecto_sp6_S_contig7_16138_1) or (Ecto_sp6_S_contig42_12055_1) or (Ecto_sp6_S_contig72_16393_1) or (Ecto_sp6_S_contig63_15245_1) or (Ecto_sp6_S_contig134_3213_1) or (Ecto_sp6_S_contig80_17262_1) or (Ecto_sp6_S_contig9_18022_1) or (Ecto_sp6_S_contig8_17132_1) or (Ecto_sp6_S_contig4_11605_1 and Ecto_sp6_S_contig4_11606_1) or (Ecto_sp6_S_contig20_6099_1) or (Ecto_sp6_S_contig42_12056_1) or (Ecto_sp6_S_contig85_17686_1) or (Ecto_sp6_S_contig11_1273_1) or (Ecto_sp6_S_contig45_12456_1) or (Ecto_sp6_S_contig76_16697_1) or (Ecto_sp6_S_contig45_12545_1) or (Ecto_sp6_S_contig87_17788_1) or (Ecto_sp6_S_contig3_9021_1) or (Ecto_sp6_S_contig24_7500_1) or (Ecto_sp6_S_contig8_16967_1) or (Ecto_sp6_S_contig33_9915_1) or (Ecto_sp6_S_contig62_15124_1) or (Ecto_sp6_S_contig30_9198_1) or (Ecto_sp6_S_contig35_10456_1) or (Ecto_sp6_S_contig60_14874_1 and Ecto_sp6_S_contig91_18371_1) or (Ecto_sp6_S_contig45_12451_1) or (Ecto_sp6_S_contig74_16509_1) or (Ecto_sp6_S_contig112_1523_1) or (Ecto_sp6_S_contig84_17561_1) or (Ecto_sp6_S_contig62_15118_1) or (Ecto_sp6_S_contig70_16200_1) or (Ecto_sp6_S_contig3_8910_1) or (Ecto_sp6_S_contig103_916_1) or (Ecto_sp6_S_contig1_249_1) or (Ecto_sp6_S_contig152_4244_1) or (Ecto_sp6_S_contig53_13833_1) or (Ecto_sp6_S_contig2_5918_1) or (Ecto_sp6_S_contig22_6885_1) or (Ecto_sp6_S_contig15_4170_1) or (Ecto_sp6_S_contig234_7301_1 and Ecto_sp6_S_contig62_15125_1) or (Ecto_sp6_S_contig21_6468_1) or (Ecto_sp6_S_contig6_14622_1) or (Ecto_sp6_S_contig99_18860_1) or (Ecto_sp6_S_contig112_1520_1) or (Ecto_sp6_S_contig42_12127_1) or (Ecto_sp6_S_contig40_11813_1 and Ecto_sp6_S_contig40_11814_1) or (Ecto_sp6_S_contig26_7945_1) or (Ecto_sp6_S_contig152_4229_1) or (Ecto_sp6_S_contig3_8867_1) or (Ecto_sp6_S_contig21_6474_1) or (Ecto_sp6_S_contig14_3490_1 and Ecto_sp6_S_contig14_3488_1) or (Ecto_sp6_S_contig51_13557_1 and Ecto_sp6_S_contig51_13558_1 and Ecto_sp6_S_contig51_13559_1) or (Ecto_sp6_S_contig16_4485_1) or (Ecto_sp6_S_contig49_13014_1) or (Ecto_sp6_S_contig54_14030_1) or (Ecto_sp6_S_contig14_3586_1) or (Ecto_sp6_S_contig38_10961_1) or (Ecto_sp6_S_contig113_1599_1) or (Ecto_sp6_S_contig138_3344_1) or (Ecto_sp6_S_contig93_18454_1) or (Ecto_sp6_S_contig84_17604_1) or (Ecto_sp6_S_contig5_13311_1) or (Ecto_sp6_S_contig25_7775_1) or (Ecto_sp6_S_contig4_11506_1) or (Ecto_sp6_S_contig52_13684_1) or (Ecto_sp6_S_contig45_12563_1) or (Ecto_sp6_S_contig13_2827_1 and Ecto_sp6_S_contig13_2828_1) or (Ecto_sp6_S_contig72_16371_1) or (Ecto_sp6_S_contig47_12812_1) or (Ecto_sp6_S_contig49_13040_1) or (Ecto_sp6_S_contig12_1960_1) or (Ecto_sp6_S_contig8_17244_1) or (Ecto_sp6_S_contig131_2920_1) or (Ecto_sp6_S_contig39_11080_1) or (Ecto_sp6_S_contig64_15318_1) or (Ecto_sp6_S_contig22_6960_1) or (Ecto_sp6_S_contig118_1872_1) or (Ecto_sp6_S_contig45_12504_1) or (Ecto_sp6_S_contig19_5415_1) or (Ecto_sp6_S_contig1_335_1) or (Ecto_sp6_S_contig11_1448_1 and Ecto_sp6_S_contig3_9170_1) or (Ecto_sp6_S_contig8_17243_1) or (Ecto_sp6_S_contig5_13325_1) or (Ecto_sp6_S_contig65_15456_1) or (Ecto_sp6_S_contig12_2056_1) or (Ecto_sp6_S_contig98_18786_1) or (Ecto_sp6_S_contig29_8663_1) or (Ecto_sp6_S_contig29_8550_1) or (Ecto_sp6_S_contig15_4028_1) or (Ecto_sp6_S_contig224_7017_1) or (Ecto_sp6_S_contig69_15768_1) or (Ecto_sp6_S_contig3_9087_1) or (Ecto_sp6_S_contig33_9967_1) or (Ecto_sp6_S_contig28_8411_1) or (Ecto_sp6_S_contig35_10308_1) or (Ecto_sp6_S_contig8_17205_1) or (Ecto_sp6_S_contig124_2386_1) or (Ecto_sp6_S_contig69_15767_1) or (Ecto_sp6_S_contig78_16864_1) or (Ecto_sp6_S_contig137_3287_1) or (Ecto_sp6_S_contig6_14582_1) or (Ecto_sp6_S_contig285_8521_1) or (Ecto_sp6_S_contig8_17228_1) or (Ecto_sp6_S_contig2_5854_1) or (Ecto_sp6_S_contig45_12531_1) or (Ecto_sp6_S_contig9_18129_1) or (Ecto_sp6_S_contig48_12893_1) or (Ecto_sp6_S_contig49_13119_1) or (Ecto_sp6_S_contig112_1524_1) or (Ecto_sp6_S_contig84_17618_1) or (Ecto_sp6_S_contig54_14006_1) or (Ecto_sp6_S_contig29_8662_1) or (Ecto_sp6_S_contig9_18127_1) or (Ecto_sp6_S_contig9_18126_1) or (Ecto_sp6_S_contig19_5447_1) or (Ecto_sp6_S_contig5_13409_1) or (Ecto_sp6_S_contig17_4896_1) or (Ecto_sp6_S_contig6_14583_1) or (Ecto_sp6_S_contig49_12987_1) or (Ecto_sp6_S_contig6_14639_1) or (Ecto_sp6_S_contig84_17621_1) or (Ecto_sp6_S_contig133_3060_1) or (Ecto_sp6_S_contig78_16837_1) or (Ecto_sp6_S_contig112_1526_1) or (Ecto_sp6_S_contig30_9192_1) or (Ecto_sp6_S_contig9_18125_1) or (Ecto_sp6_S_contig105_1004_1) or (Ecto_sp6_S_contig6_14621_1) or (Ecto_sp6_S_contig4_11624_1) or (Ecto_sp6_S_contig84_17615_1) or (Ecto_sp6_S_contig24_7388_1) or (Ecto_sp6_S_contig92_18389_1) or (Ecto_sp6_S_contig20_6131_1) or (Ecto_sp6_S_contig9_18128_1) or (Ecto_sp6_S_contig11_1195_1) or (Ecto_sp6_S_contig155_4281_1) or (Ecto_sp6_S_contig40_11828_1) | -
UBIQUITIN--PROTEIN-LIGASE-RXN | ATP + an [E1 ubiquitin-activating enzyme]-L-cysteine + a [ubiquitin] C-terminal glycine => an [E1 ubiquitin-activating enzyme]-S-ubiquitinyl-L-cysteine + AMP + diphosphate | cytosol | - | (Ecto_sp6_S_contig10_610_1) or (Ecto_sp6_S_contig31_9553_1) or (Ecto_sp6_S_contig154_4259_1) or (Ecto_sp6_S_contig10_611_1 and Ecto_sp6_S_contig10_612_1) or (Ecto_sp6_S_contig10_432_1) or (Ecto_sp6_S_contig12_2049_1) or (Ecto_sp6_S_contig15_4093_1) or (Ecto_sp6_S_contig94_18523_1) or (Ecto_sp6_S_contig21_6658_1) or (Ecto_sp6_S_contig116_1768_1) or (Ecto_sp6_S_contig10_609_1 and Ecto_sp6_S_contig10_610_1) or (Ecto_sp6_S_contig119_1913_1) or (Ecto_sp6_S_contig10_612_1) or (Ecto_sp6_S_contig10_609_1 and Ecto_sp6_S_contig10_611_1 and Ecto_sp6_S_contig10_610_1 and Ecto_sp6_S_contig10_612_1) or (Ecto_sp6_S_contig10_611_1) or (Ecto_sp6_S_contig8_17100_1) or (Ecto_sp6_S_contig26_7984_1) | -
RXN-16314 | an [E1 ubiquitin-activating enzyme]-S-ubiquitinyl-L-cysteine + an [(E3-independent) E2 ubiquitin-conjugating enzyme]-L-cysteine => an [E1 ubiquitin-activating enzyme]-L-cysteine + an [(E3-independent) E2 ubiquitin-conjugating enzyme]-S-ubiquitinyl-L-cysteine | cytosol | - | Ecto_sp6_S_contig11_1440_1 | -
RXN-16313 | an [(E3-independent) E2 ubiquitin-conjugating enzyme]-S-ubiquitinyl-L-cysteine + a [protein]-L-lysine => a [protein]-N6-monoubiquitinyl-L-lysine + an [(E3-independent) E2 ubiquitin-conjugating enzyme]-L-cysteine + H+ | cytosol | - | Ecto_sp6_S_contig11_1440_1 | -

Subsystem: protein ubiquitination